Biosynthesis of nucleotide sugars - Bacillus sp. NSP9.1
KEGG pathway banp01250
Organism: Bacillus sp. NSP9.1 (Prokaryotes > Bacteria > Bacilli > Bacillus)
Derived from the reference map by orthology, which does not show that the pathway is active here.
Only part of this genome's gene assignments is listed here.
Class: Pathway map

UDP-GlcNAc biosynthesis, prokaryotes, Fru-6P => UDP-GlcNAc (module M00909, complete in this genome)
1. D-Fructose 6-phosphate => D-Glucosamine 6-phosphate. L-Glutamine + D-Fructose 6-phosphate <=> L-Glutamate + D-Glucosamine 6-phosphate (R00768, EC 2.6.1.16). Catalysed by glutamine---fructose-6-phosphate transaminase (isomerizing): glmS (M654_022835).
2. D-Glucosamine 6-phosphate => alpha-D-Glucosamine 1-phosphate. Reaction R02060.
3. alpha-D-Glucosamine 1-phosphate => N-Acetyl-alpha-D-glucosamine 1-phosphate. Acetyl-CoA + alpha-D-Glucosamine 1-phosphate <=> CoA + N-Acetyl-alpha-D-glucosamine 1-phosphate (R05332, EC 2.3.1.157). Catalysed by bifunctional UDP-N-acetylglucosamine pyrophosphorylase / glucosamine-1-phosphate N-acetyltransferase: glmU (M654_000185).
4. N-Acetyl-alpha-D-glucosamine 1-phosphate => UDP-N-acetyl-alpha-D-glucosamine. UTP + N-Acetyl-alpha-D-glucosamine 1-phosphate <=> Diphosphate + UDP-N-acetyl-alpha-D-glucosamine (R00416, EC 2.7.7.23). Catalysed by bifunctional UDP-N-acetylglucosamine pyrophosphorylase / glucosamine-1-phosphate N-acetyltransferase: glmU.

Further reactions
- UDP-glucose <=> UDP-alpha-D-galactose (R00291, EC 5.1.3.2). Catalysed by UDP-glucose 4-epimerase: galE (M654_001000), galE (M654_002220).

Modules complete in this genome
- UDP-GlcNAc biosynthesis, prokaryotes, Fru-6P => UDP-GlcNAc (M00909)
- UDP-MurNAc biosynthesis, Fru-6P => UDP-MurNAc (M00995)
